One subsystem of 1886.0 (lanl/friendlyNets), a genome-scale metabolic model of Streptomyces albidoflavus: 3 reactions.
The model file names no subsystems; reactions are grouped by the subsystem or pathway that their identifiers have in BiGG, VMH, KEGG or MetaCyc, so a group may be only a fragment of its pathway.

- DIHYDROLIPOYL-GCVH + NAD -> PROTEIN-LIPOYLLYSINE + NADH + H+ in the cytosol. RXN-8629 (EC 1.8.1.4), no gene assigned.
- Glycine + H+ + PROTEIN-LIPOYLLYSINE -> CO2 + AMINOMETHYLDIHYDROLIPOYL-GCVH in the cytosol. glycine:H-protein-lipoyllysine oxidoreductase (decarboxylating, acceptor-amino-methylating) (EC 1.4.4.2), no gene assigned.
- AMINOMETHYLDIHYDROLIPOYL-GCVH + Tetrahydrofolate -> NH3 + 5-10-Methylenetetrahydrofolate + DIHYDROLIPOYL-GCVH in the cytosol. [protein]-8-S-aminomethyldihydrolipoyllysine:tetrahydrofolate aminomethyltransferase (ammonia-forming) (EC 2.1.2.10), no gene assigned.

Subsystem: glycine biosynthesis II